Inorganic Ion Transport and Metabolism in an organism or community that the file does not name
Subsystem of 262 (emmaatlls/git_repository_emma), a genome-scale metabolic model of an organism or community that the file does not name. It holds 42 reactions and 46 genes.
The model file names no subsystems; reactions are grouped by the subsystem or pathway that their identifiers have in BiGG, VMH, KEGG or MetaCyc, so a group may be only a fragment of its pathway.

1. Arsenate reductase, EC 1.20.4.1
   Arsenate + 2 Reduced glutathione + 2 H+ -> Arsenite + Oxidized glutathione + H2O  (cytosol)
   Genes: HEJEAJ_01804 or HEJEAJ_03581
   MetaNetX MNXR96113

2. Calcium / sodium antiporter (1:1)
   Calcium [cytosol] + Sodium [periplasm] <-> Calcium [periplasm] + Sodium [cytosol]
   Genes: HEJEAJ_00292
   Rhea 29255, 29256; MetaNetX MNXR96460

3. Copper (Cu+2) ABC transporter (periplasm), EC 3.6.3.4
   ATP [cytosol] + Copper [cytosol] + H2O [cytosol] -> ADP [cytosol] + Copper [periplasm] + H+ [cytosol] + Phosphate [cytosol]
   Genes: HEJEAJ_03008
   Rhea 10376, 10377; MetaNetX MNXR96950

4. Iron (II) transport via ABC system (periplasm)
   ATP [cytosol] + Fe2+ [periplasm] + H2O [cytosol] -> ADP [cytosol] + Fe2+ [cytosol] + H+ [cytosol] + Phosphate [cytosol]
   Genes: HEJEAJ_02314
   MetaNetX MNXR99504

5. Ferroxidase, EC 1.16.3.1
   4 Fe2+ + 4 H+ + O2 -> 4 Iron (Fe3+) + 2 H2O  (cytosol)
   Genes: HEJEAJ_02439
   Rhea 11148, 11149; KEGG R00078; MetaNetX MNXR99561

6. Iron transport from ferric-dicitrate via ABC system (periplasm)
   ATP [cytosol] + Fe(III)dicitrate [periplasm] + H2O [cytosol] -> ADP [cytosol] + 2 Citrate [cytosol] + Iron (Fe3+) [cytosol] + H+ [cytosol] + Phosphate [cytosol]
   Genes: HEJEAJ_03192
   MetaNetX MNXR99508

7. Fe(III) hydroxamate Fe-loading reaction (spontaneaous)
   Iron (Fe3+) + Fe(III)hydoxamate, unloaded -> Fe(III)hydroxamate  (extracellular space)
   Genes: none (spontaneous)
   MetaNetX MNXR99520

8. Fe-enterobactin transport via ABC system (periplasm), EC 3.6.3.34
   ATP [cytosol] + Fe-enterobactin [periplasm] + H2O [cytosol] -> ADP [cytosol] + Fe-enterobactin [cytosol] + H+ [cytosol] + Phosphate [cytosol]
   MetaNetX MNXR99546

9. Fe-enterobactin reduction (Fe(III)-unloading)
   2 Fe-enterobactin + Reduced riboflavin -> 2 Enterochelin + 2 Fe2+ + 2 H+ + Riboflavin C17H20N4O6  (cytosol)
   MetaNetX MNXR99545

10. Enterochelin transport (secretion periplasm)
   Enterochelin [periplasm] + H+ [periplasm] -> Enterochelin [extracellular space] + H+ [cytosol]
   Genes: HEJEAJ_00185
   MetaNetX MNXR99548

11. Ferroxidase, EC 1.16.3.1
   4 Fe2+ + 4 H+ + O2 -> 4 Iron (Fe3+) + 2 H2O  (periplasm)
   Genes: HEJEAJ_01478 or HEJEAJ_02878
   Rhea 11148, 11149; KEGG R00078; MetaNetX MNXR99561

12. Hydrogen sulfide oxidation
   Hydrogen sulfide + 2 O2 -> 2 H+ + Sulfate  (cytosol)
   Genes: none (spontaneous)
   MetaNetX MNXR100493

13. Magnesium (+2) transport in via diffusion
   Magnesium [periplasm] -> Magnesium [cytosol]
   Genes: HEJEAJ_00538 or HEJEAJ_00624
   Rhea 29827, 29828; MetaNetX MNXR101507

14. Molybdate transport via ABC system (periplasm), EC 3.6.3.29
   ATP [cytosol] + H2O [cytosol] + Molybdate [periplasm] -> ADP [cytosol] + H+ [cytosol] + Molybdate [cytosol] + Phosphate [cytosol]
   Genes: HEJEAJ_02235 or (HEJEAJ_02652 and HEJEAJ_02653 and HEJEAJ_02654) or (HEJEAJ_02232 and HEJEAJ_02233 and HEJEAJ_02234 and HEJEAJ_02235)
   Rhea 22020, 22021; MetaNetX MNXR101689

15. Sodium transport out via proton antiport (cytoplasm to periplasm)
   H+ [periplasm] + Sodium [cytosol] -> H+ [cytosol] + Sodium [periplasm]
   Genes: HEJEAJ_00855
   Rhea 29419, 29420; MetaNetX MNXR101803

16. Ammonia reversible transport (periplasm)
   Ammonium [periplasm] <-> Ammonium [cytosol]
   Genes: HEJEAJ_03453 (can also be spontaneous)
   Rhea 28747, 28748; MetaNetX MNXR101950

17. Nitrite transport in via proton symport, reversible (periplasm)
   H+ [periplasm] + Nitrite [periplasm] -> H+ [cytosol] + Nitrite [cytosol]
   Genes: HEJEAJ_02949
   MetaNetX MNXR101984

18. O2 transport via diffusion (periplasm)
   O2 [periplasm] <-> O2 [cytosol]
   Genes: none (spontaneous)
   MetaNetX MNXR102090

19. Phosphate reversible transport via symport (periplasm)
   H+ [periplasm] + Phosphate [periplasm] -> H+ [cytosol] + Phosphate [cytosol]
   Genes: HEJEAJ_00722
   Rhea 29939, 29940; MetaNetX MNXR102872

20. Phosphate transport via ABC system (uptake, periplasm), EC 3.6.3.27
   ATP [cytosol] + H2O [cytosol] + Phosphate [periplasm] -> ADP [cytosol] + H+ [cytosol] + 2 Phosphate [cytosol]
   Genes: (HEJEAJ_00811 and HEJEAJ_00812 and HEJEAJ_00813 and HEJEAJ_00814) or (HEJEAJ_00811 and HEJEAJ_00812 and HEJEAJ_00813 and HEJEAJ_00815)
   Rhea 24440, 24441; MetaNetX MNXR102870

21. Salmochelin S4 Fe III transport via ABC system periplasm
   ATP [cytosol] + H2O [cytosol] + Salmochelin-S4-Fe-III [periplasm] -> ADP [cytosol] + H+ [cytosol] + Phosphate [cytosol] + Salmochelin-S4-Fe-III [cytosol]
   MetaNetX MNXR104256

22. Salmochelin S4 Fe III reduction Fe III unloading
   Reduced riboflavin + 2 Salmochelin-S4-Fe-III -> 2 Fe2+ + 4 H+ + Riboflavin C17H20N4O6 + 2 Salmochelin-S4  (cytosol)
   MetaNetX MNXR104255

23. Salmochelin s4 hydrolase
   H2O + Salmochelin-S4 -> Salmochelin-S2  (periplasm)
   Genes: HEJEAJ_01026
   MetaNetX MNXR104259

24. Selenatenate transport via ABC system (periplasm)
   ATP [cytosol] + H2O [cytosol] + Selenate [periplasm] -> ADP [cytosol] + H+ [cytosol] + Phosphate [cytosol] + Selenate [cytosol]
   Genes: HEJEAJ_02235 or HEJEAJ_03192 or (HEJEAJ_02232 and HEJEAJ_02234 and HEJEAJ_02235) or (HEJEAJ_02232 and HEJEAJ_02233 and HEJEAJ_02234 and HEJEAJ_02235)

25. Sulfate transport via ABC system (periplasm), EC 3.6.3.25
   ATP [cytosol] + H2O [cytosol] + Sulfate [periplasm] -> ADP [cytosol] + H+ [cytosol] + Phosphate [cytosol] + Sulfate [cytosol]
   Genes: HEJEAJ_02232 or HEJEAJ_02235 or (HEJEAJ_02232 and HEJEAJ_02233 and HEJEAJ_02234) or (HEJEAJ_02652 and HEJEAJ_02653 and HEJEAJ_02654) or (HEJEAJ_02232 and HEJEAJ_02233 and HEJEAJ_02234 and HEJEAJ_02235)
   Rhea 10192, 10193; MetaNetX MNXR104655

26. Thiosulfate transport via ABC system (periplasm), EC 3.6.3.25
   ATP [cytosol] + H2O [cytosol] + Thiosulfate [periplasm] -> ADP [cytosol] + H+ [cytosol] + Phosphate [cytosol] + Thiosulfate [cytosol]
   Genes: HEJEAJ_02235 or (HEJEAJ_02232 and HEJEAJ_02233 and HEJEAJ_02234) or (HEJEAJ_02232 and HEJEAJ_02233 and HEJEAJ_02234 and HEJEAJ_02235)
   Rhea 29871, 29872; MetaNetX MNXR104964

27. Cadmium (Cd+2) transport out via proton antiport (periplasm)
   Cadmium [cytosol] + H+ [periplasm] -> Cadmium [periplasm] + H+ [cytosol]
   Genes: HEJEAJ_00780
   Rhea 28739, 28740; MetaNetX MNXR96497

28. Cadmium (+2) transport in via permease (no H+)
   Cadmium [periplasm] -> Cadmium [cytosol]
   Rhea 28707, 28708; MetaNetX MNXR96499

29. Cobalt (Co+2) transport out via proton antiport (periplasm)
   Co2+ [cytosol] + H+ [periplasm] -> Co2+ [periplasm] + H+ [cytosol]
   Genes: HEJEAJ_00780
   MetaNetX MNXR96820

30. Cobalt transport in via permease (no H+)
   Co2+ [periplasm] -> Co2+ [cytosol]
   Genes: HEJEAJ_00624
   Rhea 28578, 28579; MetaNetX MNXR96821

31. Potassium ABC transporter (periplasm), EC 3.6.3.10, 3.6.3.12
   ATP [cytosol] + H2O [cytosol] + Potassium [periplasm] -> ADP [cytosol] + H+ [cytosol] + Potassium [cytosol] + Phosphate [cytosol]
   Genes: HEJEAJ_00248 or (HEJEAJ_00247 and HEJEAJ_00248) or (HEJEAJ_00247 and HEJEAJ_00248 and HEJEAJ_00251)
   Rhea 16777, 16778; MetaNetX MNXR100657

32. Potassium transport out via proton antiport (periplasm)
   H+ [periplasm] + Potassium [cytosol] -> H+ [cytosol] + Potassium [periplasm]
   Genes: HEJEAJ_01519 or HEJEAJ_02539 or HEJEAJ_03126 or (HEJEAJ_00293 and HEJEAJ_00294 and HEJEAJ_00295 and HEJEAJ_00296 and HEJEAJ_00297 and HEJEAJ_00298)
   Rhea 29467, 29468; MetaNetX MNXR100939

33. Potassium transport in via proton symport (periplasm)
   H+ [periplasm] + Potassium [periplasm] -> H+ [cytosol] + Potassium [cytosol]
   Genes: HEJEAJ_02520
   Rhea 28490, 28491; MetaNetX MNXR100951

34. Manganese (Mn+2) transport out via proton antiport (periplasm)
   H+ [periplasm] + Manganese [cytosol] -> H+ [cytosol] + Manganese [periplasm]
   Genes: HEJEAJ_00780
   MetaNetX MNXR101669

35. Manganese Mn2 transport via ABC system periplasm, EC 3.6.3.35
   ATP [cytosol] + H2O [cytosol] + Manganese [periplasm] -> ADP [cytosol] + H+ [cytosol] + Manganese [cytosol] + Phosphate [cytosol]
   Genes: HEJEAJ_00434 or HEJEAJ_02610
   Rhea 17365, 17366; MetaNetX MNXR101680

36. Nickle (Ni+2) transport out via proton antiport (periplasm)
   H+ [periplasm] + Nickel [cytosol] -> H+ [cytosol] + Nickel [periplasm]
   Genes: HEJEAJ_00780
   MetaNetX MNXR101956

37. Nickel (+2) transport in via permease (no H+)
   Nickel [periplasm] -> Nickel [cytosol]
   Genes: HEJEAJ_00624
   Rhea 29831, 29832; MetaNetX MNXR101958

38. Zinc (Zn+2) transport out via proton antiport (periplasm)
   H+ [periplasm] + Zinc [cytosol] -> H+ [cytosol] + Zinc [periplasm]
   Genes: HEJEAJ_00780
   Rhea 28839, 28840; MetaNetX MNXR105278

39. Zinc (Zn+2) transport via ABC system (periplasm), EC 3.6.3.5
   ATP [cytosol] + H2O [cytosol] + Zinc [periplasm] -> ADP [cytosol] + H+ [cytosol] + Phosphate [cytosol] + Zinc [cytosol]
   Genes: HEJEAJ_00434 or HEJEAJ_02537
   Rhea 29795, 29796; MetaNetX MNXR105281

Boundary reactions, periplasm, leaves the system: Salmochelin-S2.

Boundary reactions, extracellular space, both ways: Selenite; Selenate.

Genes: HEJEAJ_01804, HEJEAJ_03581, HEJEAJ_00292, HEJEAJ_00780, HEJEAJ_00624, HEJEAJ_03008, HEJEAJ_02314, HEJEAJ_03192, HEJEAJ_00185, HEJEAJ_02439, HEJEAJ_01478, HEJEAJ_02878, HEJEAJ_00248, HEJEAJ_00247, HEJEAJ_00251, HEJEAJ_02520, HEJEAJ_01519, HEJEAJ_02539, HEJEAJ_03126, HEJEAJ_00293, HEJEAJ_00294, HEJEAJ_00295, HEJEAJ_00296, HEJEAJ_00297, HEJEAJ_00298, HEJEAJ_00538, HEJEAJ_00434, HEJEAJ_02610, HEJEAJ_02235, HEJEAJ_02652, HEJEAJ_02653, HEJEAJ_02654, HEJEAJ_02232, HEJEAJ_02233, HEJEAJ_02234, HEJEAJ_00855, HEJEAJ_03453, HEJEAJ_02949, HEJEAJ_00722, HEJEAJ_00811, HEJEAJ_00812, HEJEAJ_00813, HEJEAJ_00814, HEJEAJ_00815, HEJEAJ_01026, HEJEAJ_02537